succinate to plastoquinol oxidase in an organism or community that the file does not name
Subsystem of bsubtilis (hollowjellyfish0405/GEM-Analysis-gapseq-AlphaGEM-Zebrafish), a genome-scale metabolic model of an organism or community that the file does not name. It holds 6 reactions and 2 genes.

1. fumarate reductase (rxn08527_c0), EC 1.3.5.1
   Fumarate + Menaquinol 8 -> Succinate + Menaquinone 8  (cytosol)

2. fumarate reductase complex (i.e. FRD, involved in anaerobic respiration, repressed in aerobic respiration) (rxn09272_c0), EC 1.3.5.1
   Succinate + Ubiquinone-8 -> Fumarate + Ubiquinol-8  (cytosol)
   Genes: sp_P08065_P08065 or sp_P08066_P08066

3. fumarate reductase (rxn08528_c0), EC 1.3.5.1
   Fumarate + 2-Demethylmenaquinol 8 -> Succinate + 2-Demethylmenaquinone 8  (cytosol)

4. Succinic dehydrogenase (rxn09417_c0), EC 1.3.5.1
   Succinate + Ubiquinone-6 -> Fumarate + Ubiquinol-6  (cytosol)
   Genes: sp_P08065_P08065 or sp_P08066_P08066

5. succinate dehydrogenase (menaquinol 7:0 proton) (rxn13706_c0), EC 1.3.5.1
   Fumarate [cytosol] + mql7 [extracellular space] <-> Succinate [cytosol] + Menaquinone 7 [extracellular space]

6. succinate dehydrogenase (methylmenaquinol 7: 0proton) (rxn13707_c0), EC 1.3.5.1
   Fumarate [cytosol] + methymenaquinol 7 [extracellular space] -> Succinate [cytosol] + methylmenaquinone 7 [extracellular space]

Genes: sp_P08065_P08065, sp_P08066_P08066